One subsystem of blankName (saracardoso/Metabolic_Models), a genome-scale metabolic model of Homo sapiens: 131 reactions and 7 genes.

1. MAR02780, EC 2.3.1.7
   CoA + O-acetylcarnitine → acetyl-CoA + L-carnitine  (endoplasmic reticulum)
   Genes: CRAT
   Evidence: PMID 14598172, 2351134, 6361812, 8132483 Closed in the default model.

2. MAR02787
   dodecanoylcarnitine [endoplasmic reticulum] + L-carnitine [cytosol] ⇌ dodecanoylcarnitine [cytosol] + L-carnitine [endoplasmic reticulum]
   Genes: SLC22A5

3. MAR02788, EC 2.3.1.7
   CoA + dodecanoylcarnitine ⇌ lauroyl-CoA + L-carnitine  (endoplasmic reticulum)
   Genes: CRAT

4. MAR02789
   L-carnitine [cytosol] + tridecanoylcarnitine [endoplasmic reticulum] ⇌ L-carnitine [endoplasmic reticulum] + tridecanoylcarnitine [cytosol]
   Genes: SLC22A5

5. MAR02790, EC 2.3.1.7
   CoA + tridecanoylcarnitine ⇌ L-carnitine + tridecanoyl-CoA  (endoplasmic reticulum)
   Genes: CRAT

6. MAR02791
   L-carnitine [cytosol] + tetradecanoylcarnitine [endoplasmic reticulum] ⇌ L-carnitine [endoplasmic reticulum] + tetradecanoylcarnitine [cytosol]
   Genes: SLC22A5

7. MAR02792, EC 2.3.1.7
   CoA + tetradecanoylcarnitine ⇌ L-carnitine + myristoyl-CoA  (endoplasmic reticulum)
   Genes: CRAT

8. MAR02793
   L-carnitine [cytosol] + tetradecenoylcarnitine(5) [endoplasmic reticulum] ⇌ L-carnitine [endoplasmic reticulum] + tetradecenoylcarnitine(5) [cytosol]
   Genes: SLC22A5

9. MAR02794, EC 2.3.1.7
   (9E)-tetradecenoyl-CoA + L-carnitine ⇌ CoA + tetradecenoylcarnitine(5)  (endoplasmic reticulum)
   Genes: CRAT

10. MAR02795
   L-carnitine [cytosol] + tetradecenoylcarnitine(7) [endoplasmic reticulum] ⇌ L-carnitine [endoplasmic reticulum] + tetradecenoylcarnitine(7) [cytosol]
   Genes: SLC22A5

11. MAR02796, EC 2.3.1.7
   (7Z)-tetradecenoyl-CoA + L-carnitine ⇌ CoA + tetradecenoylcarnitine(7)  (endoplasmic reticulum)
   Genes: CRAT

12. MAR02797
   L-carnitine [cytosol] + tetradecenoylcarnitine(9) [endoplasmic reticulum] ⇌ L-carnitine [endoplasmic reticulum] + tetradecenoylcarnitine(9) [cytosol]
   Genes: SLC22A5

13. MAR02798, EC 2.3.1.7
   5-tetradecenoyl-CoA + L-carnitine ⇌ CoA + tetradecenoylcarnitine(9)  (endoplasmic reticulum)
   Genes: CRAT

14. MAR02799
   L-carnitine [cytosol] + pentadecanoylcarnitine [endoplasmic reticulum] ⇌ L-carnitine [endoplasmic reticulum] + pentadecanoylcarnitine [cytosol]
   Genes: SLC22A5

15. MAR02800, EC 2.3.1.7
   CoA + pentadecanoylcarnitine ⇌ L-carnitine + pentadecanoyl-CoA  (endoplasmic reticulum)
   Genes: CRAT

16. MAR02805
   hexadecenoylcarnitine(9) [endoplasmic reticulum] + L-carnitine [cytosol] ⇌ hexadecenoylcarnitine(9) [cytosol] + L-carnitine [endoplasmic reticulum]
   Genes: SLC22A5

17. MAR02806, EC 2.3.1.7
   7-hexadecenoyl-CoA + L-carnitine ⇌ CoA + hexadecenoylcarnitine(9)  (endoplasmic reticulum)
   Genes: CRAT

18. MAR02807
   L-carnitine [cytosol] + palmitoleoyl-carnitine [endoplasmic reticulum] ⇌ L-carnitine [endoplasmic reticulum] + palmitoleoyl-carnitine [cytosol]
   Genes: SLC22A5
   Evidence: PMID 14598172, 18406340, 6361812, 8132483, 1735445, 1988962, 2351134, 2355017, 7892212

19. MAR02809, EC 2.3.1.7
   CoA + palmitoleoyl-carnitine ⇌ L-carnitine + palmitoleoyl-CoA  (endoplasmic reticulum)
   Genes: CRAT
   Evidence: PMID 1735445, 1988962, 2355017, 6361812, 7892212

20. MAR02811
   heptadecanoylcarnitine [endoplasmic reticulum] + L-carnitine [cytosol] ⇌ heptadecanoylcarnitine [cytosol] + L-carnitine [endoplasmic reticulum]
   Genes: SLC22A5

21. MAR02812, EC 2.3.1.7
   CoA + heptadecanoylcarnitine ⇌ heptadecanoyl-CoA + L-carnitine  (endoplasmic reticulum)
   Genes: CRAT

22. MAR02813
   heptadecenoylcarnitine(7) [endoplasmic reticulum] + L-carnitine [cytosol] ⇌ heptadecenoylcarnitine(7) [cytosol] + L-carnitine [endoplasmic reticulum]
   Genes: SLC22A5

23. MAR02814, EC 2.3.1.7
   (10Z)-heptadecenoyl-CoA + L-carnitine ⇌ CoA + heptadecenoylcarnitine(7)  (endoplasmic reticulum)
   Genes: CRAT

24. MAR02815
   heptadecenoylcarnitine(8) [endoplasmic reticulum] + L-carnitine [cytosol] ⇌ heptadecenoylcarnitine(8) [cytosol] + L-carnitine [endoplasmic reticulum]
   Genes: SLC22A5

25. MAR02816, EC 2.3.1.7
   9-heptadecenoyl-CoA + L-carnitine ⇌ CoA + heptadecenoylcarnitine(8)  (endoplasmic reticulum)
   Genes: CRAT

26. MAR02817
   L-carnitine [cytosol] + stearoylcarnitine [endoplasmic reticulum] ⇌ L-carnitine [endoplasmic reticulum] + stearoylcarnitine [cytosol]
   Genes: SLC22A5

27. MAR02819, EC 2.3.1.7
   CoA + stearoylcarnitine ⇌ L-carnitine + stearoyl-CoA  (endoplasmic reticulum)
   Genes: CRAT

28. MAR02821
   L-carnitine [cytosol] + octadecenoylcarnitine(5) [endoplasmic reticulum] ⇌ L-carnitine [endoplasmic reticulum] + octadecenoylcarnitine(5) [cytosol]
   Genes: SLC22A5

29. MAR02822, EC 2.3.1.7
   (13Z)-octadecenoyl-CoA + L-carnitine ⇌ CoA + octadecenoylcarnitine(5)  (endoplasmic reticulum)
   Genes: CRAT

30. MAR02823
   L-carnitine [cytosol] + octadecenoylcarnitine(7) [endoplasmic reticulum] ⇌ L-carnitine [endoplasmic reticulum] + octadecenoylcarnitine(7) [cytosol]
   Genes: SLC22A5

31. MAR02824, EC 2.3.1.7
   CoA + octadecenoylcarnitine(7) ⇌ cis-vaccenoyl-CoA + L-carnitine  (endoplasmic reticulum)
   Genes: CRAT

32. MAR02825
   L-carnitine [endoplasmic reticulum] + L-oleoylcarnitine [cytosol] → L-carnitine [cytosol] + L-oleoylcarnitine [endoplasmic reticulum]
   Genes: SLC22A5
   Evidence: PMID 14598172, 18406340, 6361812, 8132483, 1735445, 1988962, 2351134, 2355017, 7892212

33. MAR02778
   L-carnitine [cytosol] + O-acetylcarnitine [endoplasmic reticulum] → L-carnitine [endoplasmic reticulum] + O-acetylcarnitine [cytosol]
   Genes: SLC22A5
   Evidence: PMID 14598172, 18406340, 6361812, 8132483, 1735445, 1988962, 2351134, 2355017, 7892212 Closed in the default model.

34. MAR02827, EC 2.3.1.7
   CoA + L-oleoylcarnitine ⇌ L-carnitine + oleoyl-CoA  (endoplasmic reticulum)
   Genes: CRAT
   Evidence: PMID 1735445, 1988962, 2355017, 6361812, 7892212

35. MAR02829
   (9E)-octadecenoylcarnitine [cytosol] + L-carnitine [endoplasmic reticulum] → (9E)-octadecenoylcarnitine [endoplasmic reticulum] + L-carnitine [cytosol]
   Genes: SLC22A5

36. MAR02830, EC 2.3.1.7
   (9E)-octadecenoylcarnitine + CoA → (9E)-octadecenoyl-CoA + L-carnitine  (endoplasmic reticulum)
   Genes: CRAT

37. MAR02831
   L-carnitine [cytosol] + octadecenoylcarnitine(11) [endoplasmic reticulum] ⇌ L-carnitine [endoplasmic reticulum] + octadecenoylcarnitine(11) [cytosol]
   Genes: SLC22A5

38. MAR02832, EC 2.3.1.7
   (7Z)-octadecenoyl-CoA + L-carnitine ⇌ CoA + octadecenoylcarnitine(11)  (endoplasmic reticulum)
   Genes: CRAT

39. MAR02833
   (6Z,9Z)-octadecadienoylcarnitine [cytosol] + L-carnitine [endoplasmic reticulum] → (6Z,9Z)-octadecadienoylcarnitine [endoplasmic reticulum] + L-carnitine [cytosol]
   Genes: SLC22A5

40. MAR02834, EC 2.3.1.7
   (6Z,9Z)-octadecadienoylcarnitine + CoA → (6Z,9Z)-octadecadienoyl-CoA + L-carnitine  (endoplasmic reticulum)
   Genes: CRAT

41. MAR02835
   L-carnitine [cytosol] + nonadecanoylcarnitine [endoplasmic reticulum] ⇌ L-carnitine [endoplasmic reticulum] + nonadecanoylcarnitine [cytosol]
   Genes: SLC22A5

42. MAR02836, EC 2.3.1.7
   CoA + nonadecanoylcarnitine ⇌ L-carnitine + nonadecanoyl-CoA  (endoplasmic reticulum)
   Genes: CRAT

43. MAR02837
   eicosanoylcarnitine [endoplasmic reticulum] + L-carnitine [cytosol] ⇌ eicosanoylcarnitine [cytosol] + L-carnitine [endoplasmic reticulum]
   Genes: SLC22A5

44. MAR02838, EC 2.3.1.7
   CoA + eicosanoylcarnitine ⇌ eicosanoyl-CoA + L-carnitine  (endoplasmic reticulum)
   Genes: CRAT

45. MAR02839
   eicosenoylcarnitine(9) [endoplasmic reticulum] + L-carnitine [cytosol] ⇌ eicosenoylcarnitine(9) [cytosol] + L-carnitine [endoplasmic reticulum]
   Genes: SLC22A5

46. MAR02840, EC 2.3.1.7
   (11Z)-eicosenoyl-CoA + L-carnitine ⇌ CoA + eicosenoylcarnitine(9)  (endoplasmic reticulum)
   Genes: CRAT

47. MAR02841
   eicosenoylcarnitine(11) [endoplasmic reticulum] + L-carnitine [cytosol] ⇌ eicosenoylcarnitine(11) [cytosol] + L-carnitine [endoplasmic reticulum]
   Genes: SLC22A5

48. MAR02842, EC 2.3.1.7
   9-eicosenoyl-CoA + L-carnitine ⇌ CoA + eicosenoylcarnitine(11)  (endoplasmic reticulum)
   Genes: CRAT

49. MAR02843
   eicosenoylcarnitine(7) [endoplasmic reticulum] + L-carnitine [cytosol] ⇌ eicosenoylcarnitine(7) [cytosol] + L-carnitine [endoplasmic reticulum]
   Genes: SLC22A5

50. MAR02844, EC 2.3.1.7
   (13Z)-eicosenoyl-CoA + L-carnitine ⇌ CoA + eicosenoylcarnitine(7)  (endoplasmic reticulum)
   Genes: CRAT

51. MAR02845
   (8Z,11Z)-eicosadienoylcarnitine [cytosol] + L-carnitine [endoplasmic reticulum] ⇌ (8Z,11Z)-eicosadienoylcarnitine [endoplasmic reticulum] + L-carnitine [cytosol]
   Genes: SLC22A5

52. MAR02846, EC 2.3.1.7
   (8Z,11Z)-eicosadienoyl-CoA + L-carnitine ⇌ (8Z,11Z)-eicosadienoylcarnitine + CoA  (endoplasmic reticulum)
   Genes: CRAT

53. MAR02783
   L-carnitine [cytosol] + malonyl-carnitin [endoplasmic reticulum] → L-carnitine [endoplasmic reticulum] + malonyl-carnitin [cytosol]
   Genes: SLC25A20 or SLC25A29
   Evidence: PMID 14598172, 18406340, 6361812, 8132483, 1735445, 1988962, 2351134, 2355017, 7892212 Closed in the default model.

54. MAR02847
   (5Z,8Z,11Z)-eicosatrienoylcarnitine [cytosol] + L-carnitine [endoplasmic reticulum] ⇌ (5Z,8Z,11Z)-eicosatrienoylcarnitine [endoplasmic reticulum] + L-carnitine [cytosol]
   Genes: SLC22A5

55. MAR02848, EC 2.3.1.7
   (5Z,8Z,11Z)-eicosatrienoyl-CoA + L-carnitine ⇌ (5Z,8Z,11Z)-eicosatrienoylcarnitine + CoA  (endoplasmic reticulum)
   Genes: CRAT

56. MAR02801
   L-carnitine [cytosol] + L-palmitoylcarnitine [endoplasmic reticulum] → L-carnitine [endoplasmic reticulum] + L-palmitoylcarnitine [cytosol]
   Genes: SLC22A5
   Evidence: PMID 14598172, 18406340, 6361812, 8132483, 1735445, 1988962, 2351134, 2355017, 7892212, 9399886 Closed in the default model.

57. MAR02849
   heneicosanoylcarnitine [endoplasmic reticulum] + L-carnitine [cytosol] ⇌ heneicosanoylcarnitine [cytosol] + L-carnitine [endoplasmic reticulum]
   Genes: SLC22A5

58. MAR02850, EC 2.3.1.7
   CoA + heneicosanoylcarnitine ⇌ heneicosanoyl-CoA + L-carnitine  (endoplasmic reticulum)
   Genes: CRAT

59. MAR02851
   docosanoylcarnitine [endoplasmic reticulum] + L-carnitine [cytosol] ⇌ docosanoylcarnitine [cytosol] + L-carnitine [endoplasmic reticulum]
   Genes: SLC22A5

60. MAR02852, EC 2.3.1.7
   CoA + docosanoylcarnitine ⇌ docosanoyl-CoA + L-carnitine  (endoplasmic reticulum)
   Genes: CRAT

61. MAR02853
   docosenoylcarnitine [endoplasmic reticulum] + L-carnitine [cytosol] ⇌ docosenoylcarnitine [cytosol] + L-carnitine [endoplasmic reticulum]
   Genes: SLC22A5

62. MAR02854, EC 2.3.1.7
   (13Z)-docosenoyl-CoA + L-carnitine ⇌ CoA + docosenoylcarnitine  (endoplasmic reticulum)
   Genes: CRAT

63. MAR02855
   docosenoylcarnitine(11) [endoplasmic reticulum] + L-carnitine [cytosol] ⇌ docosenoylcarnitine(11) [cytosol] + L-carnitine [endoplasmic reticulum]
   Genes: SLC22A5

64. MAR02856, EC 2.3.1.7
   (11Z)-docosenoyl-CoA + L-carnitine ⇌ CoA + docosenoylcarnitine(11)  (endoplasmic reticulum)
   Genes: CRAT

65. MAR02861
   (6Z,9Z,12Z,15Z)-octadecatetraenoylcarnitine [cytosol] + L-carnitine [endoplasmic reticulum] ⇌ (6Z,9Z,12Z,15Z)-octadecatetraenoylcarnitine [endoplasmic reticulum] + L-carnitine [cytosol]
   Genes: SLC22A5

66. MAR02862, EC 2.3.1.7
   (6Z,9Z,12Z,15Z)-octadecatetraenoyl-CoA + L-carnitine ⇌ (6Z,9Z,12Z,15Z)-octadecatetraenoylcarnitine + CoA  (endoplasmic reticulum)
   Genes: CRAT

67. MAR02857
   L-carnitine [cytosol] + octadecatrienoylcarnitine [endoplasmic reticulum] → L-carnitine [endoplasmic reticulum] + octadecatrienoylcarnitine [cytosol]
   Genes: SLC22A5 Closed in the default model.

68. MAR02863
   (8Z,11Z,14Z,17Z)-eicosatetraenoylcarnitine [cytosol] + L-carnitine [endoplasmic reticulum] ⇌ (8Z,11Z,14Z,17Z)-eicosatetraenoylcarnitine [endoplasmic reticulum] + L-carnitine [cytosol]
   Genes: SLC22A5

69. MAR02864, EC 2.3.1.7
   (8Z,11Z,14Z,17Z)-eicosatetraenoyl-CoA + L-carnitine ⇌ (8Z,11Z,14Z,17Z)-eicosatetraenoylcarnitine + CoA  (endoplasmic reticulum)
   Genes: CRAT

70. MAR02865
   (5Z,8Z,11Z,14Z,17Z)-eicosapentaenoylcarnitine [cytosol] + L-carnitine [endoplasmic reticulum] ⇌ (5Z,8Z,11Z,14Z,17Z)-eicosapentaenoylcarnitine [endoplasmic reticulum] + L-carnitine [cytosol]
   Genes: SLC22A5

71. MAR02866, EC 2.3.1.7
   (5Z,8Z,11Z,14Z,17Z)-eicosapentaenoyl-CoA + L-carnitine ⇌ (5Z,8Z,11Z,14Z,17Z)-eicosapentaenoylcarnitine + CoA  (endoplasmic reticulum)
   Genes: CRAT

72. MAR02867
   (7Z,10Z,13Z,16Z,19Z)-docosapentaenoylcarnitine [cytosol] + L-carnitine [endoplasmic reticulum] ⇌ (7Z,10Z,13Z,16Z,19Z)-docosapentaenoylcarnitine [endoplasmic reticulum] + L-carnitine [cytosol]
   Genes: SLC22A5

73. MAR02868, EC 2.3.1.7
   (7Z,10Z,13Z,16Z,19Z)-docosapentaenoyl-CoA + L-carnitine ⇌ (7Z,10Z,13Z,16Z,19Z)-docosapentaenoylcarnitine + CoA  (endoplasmic reticulum)
   Genes: CRAT

74. MAR02869
   docosahexaenoylcarnitine [endoplasmic reticulum] + L-carnitine [cytosol] ⇌ docosahexaenoylcarnitine [cytosol] + L-carnitine [endoplasmic reticulum]
   Genes: SLC22A5

75. MAR02870, EC 2.3.1.7
   (4Z,7Z,10Z,13Z,16Z,19Z)-docosahexaenoyl-CoA + L-carnitine ⇌ CoA + docosahexaenoylcarnitine  (endoplasmic reticulum)
   Genes: CRAT

76. MAR02871
   (11Z,14Z,17Z)-eicosatrienoylcarnitine [cytosol] + L-carnitine [endoplasmic reticulum] ⇌ (11Z,14Z,17Z)-eicosatrienoylcarnitine [endoplasmic reticulum] + L-carnitine [cytosol]
   Genes: SLC22A5

77. MAR02872, EC 2.3.1.7
   (11Z,14Z,17Z)-eicosatrienoyl-CoA + L-carnitine ⇌ (11Z,14Z,17Z)-eicosatrienoylcarnitine + CoA  (endoplasmic reticulum)
   Genes: CRAT

78. MAR02873
   13,16,19-docosatrienoylcarnitine [cytosol] + L-carnitine [endoplasmic reticulum] ⇌ 13,16,19-docosatrienoylcarnitine [endoplasmic reticulum] + L-carnitine [cytosol]
   Genes: SLC22A5

79. MAR02874, EC 2.3.1.7
   13,16,19-docosatrienoyl-CoA + L-carnitine ⇌ 13,16,19-docosatrienoylcarnitine + CoA  (endoplasmic reticulum)
   Genes: CRAT

80. MAR02875
   10,13,16,19-docosatetraenoylcarnitine [cytosol] + L-carnitine [endoplasmic reticulum] ⇌ 10,13,16,19-docosatetraenoylcarnitine [endoplasmic reticulum] + L-carnitine [cytosol]
   Genes: SLC22A5

81. MAR02876, EC 2.3.1.7
   10,13,16,19-docosatetraenoyl-CoA + L-carnitine ⇌ 10,13,16,19-docosatetraenoylcarnitine + CoA  (endoplasmic reticulum)
   Genes: CRAT

82. MAR02878
   12,15,18,21-tetracosatetraenoylcarnitine [cytosol] + L-carnitine [endoplasmic reticulum] ⇌ 12,15,18,21-tetracosatetraenoylcarnitine [endoplasmic reticulum] + L-carnitine [cytosol]
   Genes: SLC22A5

83. MAR02879, EC 2.3.1.7
   12,15,18,21-tetracosatetraenoyl-CoA + L-carnitine ⇌ 12,15,18,21-tetracosatetraenoylcarnitine + CoA  (endoplasmic reticulum)
   Genes: CRAT

84. MAR02880
   L-carnitine [cytosol] + linoleic-carnitine [endoplasmic reticulum] ⇌ L-carnitine [endoplasmic reticulum] + linoleic-carnitine [cytosol]
   Genes: SLC22A5

85. MAR02882, EC 2.3.1.7
   CoA + linoleic-carnitine ⇌ L-carnitine + linoleoyl-CoA  (endoplasmic reticulum)
   Genes: CRAT

86. MAR02892
   arachidonyl-carnitine [endoplasmic reticulum] + L-carnitine [cytosol] ⇌ arachidonyl-carnitine [cytosol] + L-carnitine [endoplasmic reticulum]
   Genes: SLC22A5

87. MAR02894, EC 2.3.1.7
   arachidonyl-carnitine + CoA ⇌ arachidonyl-CoA + L-carnitine  (endoplasmic reticulum)
   Genes: CRAT

88. MAR02896
   L-carnitine [cytosol] + ocosatetraenoylcarnitine [endoplasmic reticulum] ⇌ L-carnitine [endoplasmic reticulum] + ocosatetraenoylcarnitine [cytosol]
   Genes: SLC22A5

89. MAR02897, EC 2.3.1.7
   (7Z,10Z,13Z,16Z)-docosatetraenoyl-CoA + L-carnitine ⇌ CoA + ocosatetraenoylcarnitine  (endoplasmic reticulum)
   Genes: CRAT

90. MAR02898
   (4Z,7Z,10Z,13Z,16Z)-docosapentaenoylcarnitine [cytosol] + L-carnitine [endoplasmic reticulum] ⇌ (4Z,7Z,10Z,13Z,16Z)-docosapentaenoylcarnitine [endoplasmic reticulum] + L-carnitine [cytosol]
   Genes: SLC22A5

91. MAR02899, EC 2.3.1.7
   (4Z,7Z,10Z,13Z,16Z)-docosapentaenoyl-CoA + L-carnitine ⇌ (4Z,7Z,10Z,13Z,16Z)-docosapentaenoylcarnitine + CoA  (endoplasmic reticulum)
   Genes: CRAT

92. MAR02884
   gamma-linolenoylcarnitine [endoplasmic reticulum] + L-carnitine [cytosol] → gamma-linolenoylcarnitine [cytosol] + L-carnitine [endoplasmic reticulum]
   Genes: SLC22A5 Closed in the default model.

93. MAR02900
   eicosadienoylcarnitine [endoplasmic reticulum] + L-carnitine [cytosol] ⇌ eicosadienoylcarnitine [cytosol] + L-carnitine [endoplasmic reticulum]
   Genes: SLC22A5

94. MAR02901, EC 2.3.1.7
   (11Z,14Z)-eicosadienoyl-CoA + L-carnitine ⇌ CoA + eicosadienoylcarnitine  (endoplasmic reticulum)
   Genes: CRAT

95. MAR02902
   (13Z,16Z)-docosadienoylcarnitine [cytosol] + L-carnitine [endoplasmic reticulum] ⇌ (13Z,16Z)-docosadienoylcarnitine [endoplasmic reticulum] + L-carnitine [cytosol]
   Genes: SLC22A5

96. MAR02903, EC 2.3.1.7
   (13Z,16Z)-docosadienoyl-CoA + L-carnitine ⇌ (13Z,16Z)-docosadienoylcarnitine + CoA + H+  (endoplasmic reticulum)
   Genes: CRAT

97. MAR02888
   eicosatrienoylcarnitine [endoplasmic reticulum] + L-carnitine [cytosol] → eicosatrienoylcarnitine [cytosol] + L-carnitine [endoplasmic reticulum]
   Genes: SLC22A5 Closed in the default model.

98. MAR02904
   10,13,16-docosatrienoylcarnitine [cytosol] + L-carnitine [endoplasmic reticulum] ⇌ 10,13,16-docosatrienoylcarnitine [endoplasmic reticulum] + L-carnitine [cytosol]
   Genes: SLC22A5

99. MAR02905, EC 2.3.1.7
   10,13,16-docosatrienoyl-CoA + L-carnitine ⇌ 10,13,16-docosatrienoylcarnitine + CoA  (endoplasmic reticulum)
   Genes: CRAT

100. MAR02906, EC 2.3.1.21
   CoA + tricosanoylcarnitine ⇌ L-carnitine + tricosanoyl-CoA  (cytosol)
   Genes: CPT1A or CPT1C or CPT1B

101. MAR02907
   L-carnitine [cytosol] + tricosanoylcarnitine [endoplasmic reticulum] ⇌ L-carnitine [endoplasmic reticulum] + tricosanoylcarnitine [cytosol]
   Genes: SLC22A5

102. MAR02908, EC 2.3.1.7
   CoA + tricosanoylcarnitine ⇌ L-carnitine + tricosanoyl-CoA  (endoplasmic reticulum)
   Genes: CRAT

103. MAR02910
   L-carnitine [cytosol] + tetracosanoylcarnitine [endoplasmic reticulum] ⇌ L-carnitine [endoplasmic reticulum] + tetracosanoylcarnitine [cytosol]
   Genes: SLC22A5

104. MAR02911, EC 2.3.1.7
   CoA + tetracosanoylcarnitine ⇌ L-carnitine + tetracosanoyl-CoA  (endoplasmic reticulum)
   Genes: CRAT

105. MAR02913
   (15Z)-tetracosenoylcarnitine [cytosol] + L-carnitine [endoplasmic reticulum] ⇌ (15Z)-tetracosenoylcarnitine [endoplasmic reticulum] + L-carnitine [cytosol]
   Genes: SLC22A5

106. MAR02914, EC 2.3.1.7
   (15Z)-tetracosenoyl-CoA + L-carnitine ⇌ (15Z)-tetracosenoylcarnitine + CoA  (endoplasmic reticulum)
   Genes: CRAT

107. MAR02909, EC 2.3.1.21
   CoA + tetracosanoylcarnitine ⇌ L-carnitine + tetracosanoyl-CoA  (cytosol)
   Genes: CPT1A or CPT1C or CPT1B

108. MAR02912, EC 2.3.1.21
   (15Z)-tetracosenoyl-CoA + L-carnitine ⇌ (15Z)-tetracosenoylcarnitine + CoA  (cytosol)
   Genes: CPT1A or CPT1C or CPT1B

109. MAR02915, EC 2.3.1.21
   CoA + hexacosanoylcarnitine ⇌ hexacosanoyl-CoA + L-carnitine  (cytosol)
   Genes: CPT1A or CPT1C or CPT1B

110. MAR02916
   hexacosanoylcarnitine [endoplasmic reticulum] + L-carnitine [cytosol] ⇌ hexacosanoylcarnitine [cytosol] + L-carnitine [endoplasmic reticulum]
   Genes: SLC22A5

111. MAR02917, EC 2.3.1.7
   CoA + hexacosanoylcarnitine ⇌ hexacosanoyl-CoA + L-carnitine  (endoplasmic reticulum)
   Genes: CRAT

112. MAR02919
   hexacosenoylcarnitine [endoplasmic reticulum] + L-carnitine [cytosol] ⇌ hexacosenoylcarnitine [cytosol] + L-carnitine [endoplasmic reticulum]
   Genes: SLC22A5

113. MAR02918, EC 2.3.1.21
   CoA + hexacosenoylcarnitine ⇌ hexacosenoyl-CoA + L-carnitine  (cytosol)
   Genes: CPT1A or CPT1C or CPT1B

114. MAR02921, EC 2.3.1.21
   (9Z,12Z,15Z,18Z,21Z)-tetracosapentaenoyl-CoA + L-carnitine ⇌ (9Z,12Z,15Z,18Z,21Z)-tetracosapentaenoylcarnitine + CoA  (cytosol)
   Genes: CPT1A or CPT1C or CPT1B

115. MAR02922
   (9Z,12Z,15Z,18Z,21Z)-tetracosapentaenoylcarnitine [cytosol] + L-carnitine [endoplasmic reticulum] ⇌ (9Z,12Z,15Z,18Z,21Z)-tetracosapentaenoylcarnitine [endoplasmic reticulum] + L-carnitine [cytosol]
   Genes: SLC22A5

116. MAR02923, EC 2.3.1.7
   (9Z,12Z,15Z,18Z,21Z)-tetracosapentaenoyl-CoA + L-carnitine ⇌ (9Z,12Z,15Z,18Z,21Z)-tetracosapentaenoylcarnitine + CoA  (endoplasmic reticulum)
   Genes: CRAT

117. MAR02924, EC 2.3.1.21
   (9Z,12Z,15Z,18Z)-tetracosatetraenoyl-CoA + L-carnitine ⇌ (9Z,12Z,15Z,18Z)-tetracosatetraenoylcarnitine + CoA  (cytosol)
   Genes: CPT1A or CPT1C or CPT1B

118. MAR02925
   (9Z,12Z,15Z,18Z)-tetracosatetraenoylcarnitine [cytosol] + L-carnitine [endoplasmic reticulum] ⇌ (9Z,12Z,15Z,18Z)-tetracosatetraenoylcarnitine [endoplasmic reticulum] + L-carnitine [cytosol]
   Genes: SLC22A5

119. MAR02926, EC 2.3.1.7
   (9Z,12Z,15Z,18Z)-tetracosatetraenoyl-CoA + L-carnitine ⇌ (9Z,12Z,15Z,18Z)-tetracosatetraenoylcarnitine + CoA  (endoplasmic reticulum)
   Genes: CRAT

120. MAR02927, EC 2.3.1.21
   (6Z,9Z,12Z,15Z,18Z)-tetracosapentaenoyl-CoA + L-carnitine ⇌ (6Z,9Z,12Z,15Z,18Z)-tetracosapentaenoylcarnitine + CoA  (cytosol)
   Genes: CPT1A or CPT1C or CPT1B

121. MAR02928
   (6Z,9Z,12Z,15Z,18Z)-tetracosapentaenoylcarnitine [cytosol] + L-carnitine [endoplasmic reticulum] ⇌ (6Z,9Z,12Z,15Z,18Z)-tetracosapentaenoylcarnitine [endoplasmic reticulum] + L-carnitine [cytosol]
   Genes: SLC22A5

122. MAR02929, EC 2.3.1.7
   (6Z,9Z,12Z,15Z,18Z)-tetracosapentaenoyl-CoA + L-carnitine ⇌ (6Z,9Z,12Z,15Z,18Z)-tetracosapentaenoylcarnitine + CoA  (endoplasmic reticulum)
   Genes: CRAT

123. MAR02930, EC 2.3.1.21
   (6Z,9Z,12Z,15Z,18Z,21Z)-tetracosahexaenoyl-CoA + L-carnitine ⇌ (6Z,9Z,12Z,15Z,18Z,21Z)-tetracosahexaenoylcarnitine + CoA  (cytosol)
   Genes: CPT1A or CPT1C or CPT1B

124. MAR02931
   (6Z,9Z,12Z,15Z,18Z,21Z)-tetracosahexaenoylcarnitine [cytosol] + L-carnitine [endoplasmic reticulum] ⇌ (6Z,9Z,12Z,15Z,18Z,21Z)-tetracosahexaenoylcarnitine [endoplasmic reticulum] + L-carnitine [cytosol]
   Genes: SLC22A5

125. MAR02932, EC 2.3.1.7
   (6Z,9Z,12Z,15Z,18Z,21Z)-tetracosahexaenoyl-CoA + L-carnitine ⇌ (6Z,9Z,12Z,15Z,18Z,21Z)-tetracosahexaenoylcarnitine + CoA  (endoplasmic reticulum)
   Genes: CRAT

126. MAR02920, EC 2.3.1.7
   CoA + hexacosenoylcarnitine ⇌ hexacosenoyl-CoA + L-carnitine  (endoplasmic reticulum)
   Genes: CRAT

127. MAR02785, EC 2.3.1.7
   CoA + malonyl-carnitin → L-carnitine + malonyl-CoA  (endoplasmic reticulum)
   Genes: CRAT
   Evidence: PMID 1735445, 1988962, 2355017, 6361812, 7892212 Closed in the default model.

128. MAR02803, EC 2.3.1.7
   CoA + L-palmitoylcarnitine → L-carnitine + palmitoyl-CoA  (endoplasmic reticulum)
   Genes: CRAT
   Evidence: PMID 1735445, 1988962, 2355017, 6361812, 7892212, 7711730 Closed in the default model.

129. MAR02859, EC 2.3.1.7
   CoA + octadecatrienoylcarnitine → L-carnitine + linolenoyl-CoA  (endoplasmic reticulum)
   Genes: CRAT Closed in the default model.

130. MAR02886, EC 2.3.1.7
   CoA + gamma-linolenoylcarnitine → gamma-linolenoyl-CoA + L-carnitine  (endoplasmic reticulum)
   Genes: CRAT Closed in the default model.

131. MAR02890, EC 2.3.1.7
   CoA + eicosatrienoylcarnitine → dihomo-gamma-linolenoyl-CoA + L-carnitine  (endoplasmic reticulum)
   Genes: CRAT Closed in the default model.

Subsystem: Carnitine shuttle (endoplasmic reticular)